AGORA2 Klebsiella pneumoniae JH1: Fatty acid biosynthesis
Organism: Klebsiella pneumoniae JH1
3 reactions and 4 genes.
Reactions are grouped by the subsystem they have in other AGORA2 strains.

- 3-Hydroxy-OPC4-CoA + Nicotinamide adenine dinucleotide <=> 3-Oxo-OPC4-CoA + proton + Nicotinamide adenine dinucleotide - reduced in the cytoplasm. 3-Hydroxy-OPC4-CoA :NAD+ Oxidoreductase, encoded by JH1_RS0109430 or JH1_RS0112520 or WP_071526697.1 or JH1_RS0116520.
- 3-Hydroxy-OPC6-CoA + Nicotinamide adenine dinucleotide <=> 3-Oxo-OPC6-CoA + proton + Nicotinamide adenine dinucleotide - reduced in the cytoplasm. 3-Hydroxy-OPC6-CoA:NAD+ Oxidoreductase, encoded by JH1_RS0112520 or JH1_RS0109430 or WP_071526697.1 or JH1_RS0116520.
- 3-Hydroxy-OPC8-CoA + Nicotinamide adenine dinucleotide <=> 3-Oxo-OPC8-CoA + proton + Nicotinamide adenine dinucleotide - reduced in the cytoplasm. 3-Hydroxy-OPC8-CoA:NAD+ Oxidoreductase, encoded by JH1_RS0112520 or JH1_RS0109430 or WP_071526697.1 or JH1_RS0116520.